C1M14 (sirno/niche_expansion_data): Transport, Inner Membrane (part 2 of 2)
Organism: an organism or community that the file does not name
199 reactions and 81 genes.
The model file names no subsystems; reactions are grouped by the subsystem or pathway that their identifiers have in BiGG, VMH, KEGG or MetaCyc, so a group may be only a fragment of its pathway.

- ATP [cytosol] + H2O [cytosol] + Maltose [periplasm] -> ADP [cytosol] + H+ [cytosol] + Maltose [cytosol] + Phosphate [cytosol]. Maltose transport via ABC system (periplasm) (EC 3.6.3.19), encoded by SEED_fig_6666666_289154_peg_1416.
- ATP [cytosol] + H2O [cytosol] + Maltohexaose [periplasm] -> ADP [cytosol] + H+ [cytosol] + Maltohexaose [cytosol] + Phosphate [cytosol]. Maltohexaose transport via ABC system (periplasm), encoded by SEED_fig_6666666_289154_peg_1416.
- Phosphoenolpyruvate [cytosol] + Maltose [periplasm] -> Maltose 6'-phosphate [cytosol] + Pyruvate [cytosol]. Maltose transport via PEP:Pyr PTS (periplasm), encoded by SEED_fig_6666666_289154_peg_2959.
- Methanol [periplasm] <-> Methanol [cytosol]. Methanol reversible transport via diffusion (periplasm), spontaneous (no gene).
- H+ [periplasm] + Mn2+ [periplasm] -> H+ [cytosol] + Mn2+ [cytosol]. Manganese (Mn+2) transport in via proton symport (periplasm), encoded by SEED_fig_6666666_289154_peg_1327.
- ATP [cytosol] + H2O [cytosol] + Methanesulfonate [periplasm] -> ADP [cytosol] + H+ [cytosol] + Methanesulfonate [cytosol] + Phosphate [cytosol]. Methanesulfonate transport via ABC system (periplasm), encoded by SEED_fig_6666666_289154_peg_69 or (SEED_fig_6666666_289154_peg_68 and SEED_fig_6666666_289154_peg_69).
- Nitrogen [periplasm] <-> Nitrogen [cytosol]. Nitrogen exchange, diffusion (periplasm), no gene assigned.
- Nickel [cytosol] + H+ [periplasm] + Potassium [periplasm] -> H+ [cytosol] + Potassium [cytosol] + Nickel [periplasm]. Nickel transport out via antiport (periplasm), encoded by (SEED_fig_6666666_289154_peg_1842 and SEED_fig_6666666_289154_peg_1843) or (SEED_fig_6666666_289154_peg_2079 and SEED_fig_6666666_289154_peg_3030).
- NMN [periplasm] -> NMN [cytosol]. NMN permease (periplasm), encoded by SEED_fig_6666666_289154_peg_3473.
- ATP [cytosol] + H2O [cytosol] + Nitrate [periplasm] -> ADP [cytosol] + H+ [cytosol] + Nitrate [cytosol] + Phosphate [cytosol]. Nitrate transport via ABC system (periplasm) (EC 3.6.3.26), encoded by SEED_fig_6666666_289154_peg_3015.
- ATP [cytosol] + H2O [cytosol] + 1,2-didodecanoyl-sn-glycerol 3-phosphate [cytosol] -> ADP [cytosol] + H+ [cytosol] + Phosphate [cytosol] + 1,2-didodecanoyl-sn-glycerol 3-phosphate [periplasm]. Phosphatidate transport via ABC system (n-C12:0, periplasm), encoded by SEED_fig_6666666_289154_peg_1951 or SEED_fig_6666666_289154_peg_3571.
- ATP [cytosol] + H2O [cytosol] + 1,2-ditetradecanoyl-sn-glycerol 3-phosphate [cytosol] -> ADP [cytosol] + H+ [cytosol] + Phosphate [cytosol] + 1,2-ditetradecanoyl-sn-glycerol 3-phosphate [periplasm]. Phosphatidate transport via ABC system (n-C14:0, periplasm), encoded by SEED_fig_6666666_289154_peg_1951 or SEED_fig_6666666_289154_peg_3571.
- ATP [cytosol] + H2O [cytosol] + 1,2-ditetradec-7-enoyl-sn-glycerol 3-phosphate [cytosol] -> ADP [cytosol] + H+ [cytosol] + Phosphate [cytosol] + 1,2-ditetradec-7-enoyl-sn-glycerol 3-phosphate [periplasm]. Phosphatidate transport via ABC system (n-C14:1, periplasm), encoded by SEED_fig_6666666_289154_peg_1951 or SEED_fig_6666666_289154_peg_3571.
- ATP [cytosol] + H2O [cytosol] + 1,2-dihexadecanoyl-sn-glycerol 3-phosphate [cytosol] -> ADP [cytosol] + H+ [cytosol] + Phosphate [cytosol] + 1,2-dihexadecanoyl-sn-glycerol 3-phosphate [periplasm]. Phosphatidate transport via ABC system (n-C16:0, periplasm), encoded by SEED_fig_6666666_289154_peg_1951 or SEED_fig_6666666_289154_peg_3571.
- ATP [cytosol] + H2O [cytosol] + 1,2-dihexadec-9-enoyl-sn-glycerol 3-phosphate [cytosol] -> ADP [cytosol] + H+ [cytosol] + Phosphate [cytosol] + 1,2-dihexadec-9-enoyl-sn-glycerol 3-phosphate [periplasm]. Phosphatidate transport via ABC system (n-C16:1, periplasm), encoded by SEED_fig_6666666_289154_peg_1951 or SEED_fig_6666666_289154_peg_3571.
- ATP [cytosol] + H2O [cytosol] + 1,2-dioctadecanoyl-sn-glycerol 3-phosphate [cytosol] -> ADP [cytosol] + H+ [cytosol] + Phosphate [cytosol] + 1,2-dioctadecanoyl-sn-glycerol 3-phosphate [periplasm]. Phosphatidate transport via ABC system (n-C18:0, periplasm), encoded by SEED_fig_6666666_289154_peg_1951 or SEED_fig_6666666_289154_peg_3571.
- ATP [cytosol] + H2O [cytosol] + 1,2-dioctadec-11-enoyl-sn-glycerol 3-phosphate [cytosol] -> ADP [cytosol] + H+ [cytosol] + Phosphate [cytosol] + 1,2-dioctadec-11-enoyl-sn-glycerol 3-phosphate [periplasm]. Phosphatidate transport via ABC system (n-C18:1, periplasm), encoded by SEED_fig_6666666_289154_peg_1951 or SEED_fig_6666666_289154_peg_3571.
- ATP [cytosol] + H2O [cytosol] + Phosphatidylethanolamine (didodecanoyl, n-C12:0) [cytosol] -> ADP [cytosol] + H+ [cytosol] + Phosphate [cytosol] + Phosphatidylethanolamine (didodecanoyl, n-C12:0) [periplasm]. Phosphatidylethanolamine transport via ABC system (n-C12:0, periplasm), encoded by SEED_fig_6666666_289154_peg_1951 or SEED_fig_6666666_289154_peg_3571 or SEED_fig_6666666_289154_peg_3652.
- ATP [cytosol] + H2O [cytosol] + Phosphatidylethanolamine (ditetradecanoyl, n-C14:0) [cytosol] -> ADP [cytosol] + H+ [cytosol] + Phosphate [cytosol] + Phosphatidylethanolamine (ditetradecanoyl, n-C14:0) [periplasm]. Phosphatidylethanolamine transport via ABC system (n-C14:0, periplasm), encoded by SEED_fig_6666666_289154_peg_1951 or SEED_fig_6666666_289154_peg_3571.
- ATP [cytosol] + H2O [cytosol] + Phosphatidylethanolamine (ditetradec-7-enoyl, n-C14:1) [cytosol] -> ADP [cytosol] + H+ [cytosol] + Phosphate [cytosol] + Phosphatidylethanolamine (ditetradec-7-enoyl, n-C14:1) [periplasm]. Phosphatidylethanolamine transport via ABC system (n-C14:1, periplasm), encoded by SEED_fig_6666666_289154_peg_1951 or SEED_fig_6666666_289154_peg_3571.
- ATP [cytosol] + H2O [cytosol] + Phosphatidylethanolamine (dihexadecanoyl, n-C16:0) [cytosol] -> ADP [cytosol] + H+ [cytosol] + Phosphate [cytosol] + Phosphatidylethanolamine (dihexadecanoyl, n-C16:0) [periplasm]. Phosphatidylethanolamine transport via ABC system (n-C16:0, periplasm), encoded by SEED_fig_6666666_289154_peg_1951 or SEED_fig_6666666_289154_peg_3571 or SEED_fig_6666666_289154_peg_3652.
- ATP [cytosol] + H2O [cytosol] + Phosphatidylethanolamine (dihexadec-9enoyl, n-C16:1) [cytosol] -> ADP [cytosol] + H+ [cytosol] + Phosphate [cytosol] + Phosphatidylethanolamine (dihexadec-9enoyl, n-C16:1) [periplasm]. Phosphatidylethanolamine transport via ABC system (n-C16:1, periplasm), encoded by SEED_fig_6666666_289154_peg_1951 or SEED_fig_6666666_289154_peg_3571 or SEED_fig_6666666_289154_peg_3652.
- ATP [cytosol] + H2O [cytosol] + Phosphatidylethanolamine (dioctadecanoyl, n-C18:0) [cytosol] -> ADP [cytosol] + H+ [cytosol] + Phosphate [cytosol] + Phosphatidylethanolamine (dioctadecanoyl, n-C18:0) [periplasm]. Phosphatidylethanolamine transport via ABC system (n-C18:0, periplasm), encoded by SEED_fig_6666666_289154_peg_1951 or SEED_fig_6666666_289154_peg_3571 or SEED_fig_6666666_289154_peg_3652.
- ATP [cytosol] + H2O [cytosol] + Phosphatidylethanolamine (dioctadec-11-enoyl, n-C18:1) [cytosol] -> ADP [cytosol] + H+ [cytosol] + Phosphate [cytosol] + Phosphatidylethanolamine (dioctadec-11-enoyl, n-C18:1) [periplasm]. Phosphatidylethanolamine transport via ABC system (n-C18:1, periplasm), encoded by SEED_fig_6666666_289154_peg_1951 or SEED_fig_6666666_289154_peg_3571 or SEED_fig_6666666_289154_peg_3652.
- ATP [cytosol] + H2O [cytosol] + Phosphatidylglycerol (didodecanoyl, n-C12:0) [cytosol] -> ADP [cytosol] + H+ [cytosol] + Phosphate [cytosol] + Phosphatidylglycerol (didodecanoyl, n-C12:0) [periplasm]. Phosphatidylglycerol transport via ABC system (n-C12:0, periplasm), encoded by SEED_fig_6666666_289154_peg_1951 or SEED_fig_6666666_289154_peg_3571.
- ATP [cytosol] + H2O [cytosol] + Phosphatidylglycerol (ditetradecanoyl, n-C14:0) [cytosol] -> ADP [cytosol] + H+ [cytosol] + Phosphate [cytosol] + Phosphatidylglycerol (ditetradecanoyl, n-C14:0) [periplasm]. Phosphatidylglycerol transport via ABC system (n-C14:0, periplasm), encoded by SEED_fig_6666666_289154_peg_1951 or SEED_fig_6666666_289154_peg_3571.
- ATP [cytosol] + H2O [cytosol] + Phosphatidylglycerol (ditetradec-7-enoyl, n-C14:1) [cytosol] -> ADP [cytosol] + H+ [cytosol] + Phosphate [cytosol] + Phosphatidylglycerol (ditetradec-7-enoyl, n-C14:1) [periplasm]. Phosphatidylglycerol transport via ABC system (n-C14:1, periplasm), encoded by SEED_fig_6666666_289154_peg_1951 or SEED_fig_6666666_289154_peg_3571.
- ATP [cytosol] + H2O [cytosol] + Phosphatidylglycerol (dihexadecanoyl, n-C16:0) [cytosol] -> ADP [cytosol] + H+ [cytosol] + Phosphate [cytosol] + Phosphatidylglycerol (dihexadecanoyl, n-C16:0) [periplasm]. Phosphatidylglycerol transport via ABC system (n-C16:0, periplasm), encoded by SEED_fig_6666666_289154_peg_1951 or SEED_fig_6666666_289154_peg_3571.
- ATP [cytosol] + H2O [cytosol] + Phosphatidylglycerol (dihexadec-9-enoyl, n-C16:1) [cytosol] -> ADP [cytosol] + H+ [cytosol] + Phosphate [cytosol] + Phosphatidylglycerol (dihexadec-9-enoyl, n-C16:1) [periplasm]. Phosphatidylglycerol transport via ABC system (n-C16:1, periplasm), encoded by SEED_fig_6666666_289154_peg_1951 or SEED_fig_6666666_289154_peg_3571.
- ATP [cytosol] + H2O [cytosol] + Phosphatidylglycerol (dioctadecanoyl, n-C18:0) [cytosol] -> ADP [cytosol] + H+ [cytosol] + Phosphate [cytosol] + Phosphatidylglycerol (dioctadecanoyl, n-C18:0) [periplasm]. Phosphatidylglycerol transport via ABC system (n-C18:0, periplasm), encoded by SEED_fig_6666666_289154_peg_1951 or SEED_fig_6666666_289154_peg_3571.
- ATP [cytosol] + H2O [cytosol] + Phosphatidylglycerol (dioctadec-11-enoyl, n-C18:1) [cytosol] -> ADP [cytosol] + H+ [cytosol] + Phosphate [cytosol] + Phosphatidylglycerol (dioctadec-11-enoyl, n-C18:1) [periplasm]. Phosphatidylglycerol transport via ABC system (n-C18:1, periplasm), encoded by SEED_fig_6666666_289154_peg_1951 or SEED_fig_6666666_289154_peg_3571.
- ATP [cytosol] + H2O [cytosol] + Phosphatidylglycerophosphate (didodecanoyl, n-C12:0) [cytosol] -> ADP [cytosol] + H+ [cytosol] + Phosphate [cytosol] + Phosphatidylglycerophosphate (didodecanoyl, n-C12:0) [periplasm]. Phosphatidylglycerophosphate transport via ABC system (n-C12:0, periplasm), encoded by SEED_fig_6666666_289154_peg_1951 or SEED_fig_6666666_289154_peg_3571 or SEED_fig_6666666_289154_peg_3652.
- ATP [cytosol] + H2O [cytosol] + Phosphatidylglycerophosphate (ditetradecanoyl, n-C14:0) [cytosol] -> ADP [cytosol] + H+ [cytosol] + Phosphate [cytosol] + Phosphatidylglycerophosphate (ditetradecanoyl, n-C14:0) [periplasm]. Phosphatidylglycerophosphate transport via ABC system (n-C14:0, periplasm), encoded by SEED_fig_6666666_289154_peg_1951 or SEED_fig_6666666_289154_peg_3571.
- ATP [cytosol] + H2O [cytosol] + Phosphatidylglycerophosphate (ditetradec-7-enoyl, n-C14:1) [cytosol] -> ADP [cytosol] + H+ [cytosol] + Phosphate [cytosol] + Phosphatidylglycerophosphate (ditetradec-7-enoyl, n-C14:1) [periplasm]. Phosphatidylglycerophosphate transport via ABC system (n-C14:1, periplasm), encoded by SEED_fig_6666666_289154_peg_1951 or SEED_fig_6666666_289154_peg_3571.
- ATP [cytosol] + H2O [cytosol] + Phosphatidylglycerophosphate (dihexadecanoyl, n-C16:0) [cytosol] -> ADP [cytosol] + H+ [cytosol] + Phosphate [cytosol] + Phosphatidylglycerophosphate (dihexadecanoyl, n-C16:0) [periplasm]. Phosphatidylglycerophosphate transport via ABC system (n-C16:0, periplasm), encoded by SEED_fig_6666666_289154_peg_1951 or SEED_fig_6666666_289154_peg_3571 or SEED_fig_6666666_289154_peg_3652.
- ATP [cytosol] + H2O [cytosol] + Phosphatidylglycerophosphate (dihexadec-9-enoyl, n-C16:1) [cytosol] -> ADP [cytosol] + H+ [cytosol] + Phosphate [cytosol] + Phosphatidylglycerophosphate (dihexadec-9-enoyl, n-C16:1) [periplasm]. Phosphatidylglycerophosphate transport via ABC system (n-C16:1, periplasm), encoded by SEED_fig_6666666_289154_peg_1951 or SEED_fig_6666666_289154_peg_3571 or SEED_fig_6666666_289154_peg_3652.
- ATP [cytosol] + H2O [cytosol] + Phosphatidylglycerophosphate (dioctadecanoyl, n-C18:0) [cytosol] -> ADP [cytosol] + H+ [cytosol] + Phosphate [cytosol] + Phosphatidylglycerophosphate (dioctadecanoyl, n-C18:0) [periplasm]. Phosphatidylglycerophosphate transport via ABC system (n-C18:0, periplasm), encoded by SEED_fig_6666666_289154_peg_1951 or SEED_fig_6666666_289154_peg_3571 or SEED_fig_6666666_289154_peg_3652.
- ATP [cytosol] + H2O [cytosol] + Phosphatidylglycerophosphate (dioctadec-11-enoyl, n-C18:1) [cytosol] -> ADP [cytosol] + H+ [cytosol] + Phosphate [cytosol] + Phosphatidylglycerophosphate (dioctadec-11-enoyl, n-C18:1) [periplasm]. Phosphatidylglycerophosphate transport via ABC system (n-C18:1, periplasm), encoded by SEED_fig_6666666_289154_peg_1951 or SEED_fig_6666666_289154_peg_3571 or SEED_fig_6666666_289154_peg_3652.
- ATP [cytosol] + H2O [cytosol] + Protoheme [cytosol] -> ADP [cytosol] + H+ [cytosol] + Phosphate [cytosol] + Protoheme [periplasm]. Protoheme transport via ABC system (periplasm) (EC 3.6.3.41), encoded by (SEED_fig_6666666_289154_peg_3245 and SEED_fig_6666666_289154_peg_3247) or (SEED_fig_6666666_289154_peg_3246 and SEED_fig_6666666_289154_peg_3247) or (SEED_fig_6666666_289154_peg_3245 and SEED_fig_6666666_289154_peg_3247 and SEED_fig_6666666_289154_peg_3249) or (SEED_fig_6666666_289154_peg_3245 and SEED_fig_6666666_289154_peg_3248 and SEED_fig_6666666_289154_peg_3249) or (SEED_fig_6666666_289154_peg_974 and SEED_fig_6666666_289154_peg_975 and SEED_fig_6666666_289154_peg_976) or (SEED_fig_6666666_289154_peg_3245 and SEED_fig_6666666_289154_peg_3247 and SEED_fig_6666666_289154_peg_3248 and SEED_fig_6666666_289154_peg_3249) or (SEED_fig_6666666_289154_peg_3245 and SEED_fig_6666666_289154_peg_3246 and SEED_fig_6666666_289154_peg_3247 and SEED_fig_6666666_289154_peg_3248 and SEED_fig_6666666_289154_peg_3249).
- H+ [periplasm] + Propionate (n-C3:0) [periplasm] -> H+ [cytosol] + Propionate (n-C3:0) [cytosol]. H+/Propionate symporter (periplasm), encoded by SEED_fig_6666666_289154_peg_688.
- Sodium [periplasm] + Propionate (n-C3:0) [periplasm] -> Sodium [cytosol] + Propionate (n-C3:0) [cytosol]. Na+/Propionate symporter (periplasm), encoded by SEED_fig_6666666_289154_peg_688.
- H+ [periplasm] + Phenylpropanoate [periplasm] <-> H+ [cytosol] + Phenylpropanoate [cytosol]. 3-phenylpropionate transport via proton symport, reversible (periplasm), encoded by SEED_fig_6666666_289154_peg_3504.
- ATP [cytosol] + H2O [cytosol] + L-Proline [periplasm] -> ADP [cytosol] + H+ [cytosol] + Phosphate [cytosol] + L-Proline [cytosol]. L-proline transport via ABC system (periplasm), encoded by SEED_fig_6666666_289154_peg_1435 or SEED_fig_6666666_289154_peg_2740.
- H+ [periplasm] + L-Proline [periplasm] <-> H+ [cytosol] + L-Proline [cytosol]. L-proline reversible transport via proton symport (periplasm), no gene assigned.
- ATP [cytosol] + H2O [cytosol] + L-Prolinylglycine [periplasm] -> ADP [cytosol] + H+ [cytosol] + Phosphate [cytosol] + L-Prolinylglycine [cytosol]. L-Prolinylglycine (Pro-Gly) transport via ABC system (periplasm), encoded by (SEED_fig_6666666_289154_peg_3441 and SEED_fig_6666666_289154_peg_3444 and SEED_fig_6666666_289154_peg_3445) or (SEED_fig_6666666_289154_peg_3441 and SEED_fig_6666666_289154_peg_3443 and SEED_fig_6666666_289154_peg_3444 and SEED_fig_6666666_289154_peg_3445).
- ATP [cytosol] + H2O [cytosol] + Putrescine [periplasm] -> ADP [cytosol] + H+ [cytosol] + Phosphate [cytosol] + Putrescine [cytosol]. Putrescine transport via ABC system (periplasm) (EC 3.6.3.31), encoded by (SEED_fig_6666666_289154_peg_2248 and SEED_fig_6666666_289154_peg_2250 and SEED_fig_6666666_289154_peg_2251 and SEED_fig_6666666_289154_peg_2252) or (SEED_fig_6666666_289154_peg_2249 and SEED_fig_6666666_289154_peg_2250 and SEED_fig_6666666_289154_peg_2251 and SEED_fig_6666666_289154_peg_2252).
- P-methyltoluene [periplasm] <-> P-methyltoluene [cytosol]. P XYLtpp, no gene assigned.
- Sodium [periplasm] + Pyruvate [periplasm] -> Sodium [cytosol] + Pyruvate [cytosol]. Pyruvate transport via sodium symport, encoded by SEED_fig_6666666_289154_peg_688.
- ATP [cytosol] + H2O [cytosol] + D-Ribose [periplasm] -> ADP [cytosol] + H+ [cytosol] + Phosphate [cytosol] + D-Ribose [cytosol]. D-ribose transport via ABC system (periplasm) (EC 3.6.3.17), encoded by SEED_fig_6666666_289154_peg_1435.
- ATP [cytosol] + H2O [cytosol] + Salmochelin-S4 [cytosol] -> ADP [cytosol] + H+ [cytosol] + Phosphate [cytosol] + Salmochelin-S4 [periplasm]. Salmochelin S4 transport via ABC system periplasm, encoded by SEED_fig_6666666_289154_peg_2941.
- Salmochelin-SX [periplasm] <-> Salmochelin-SX [cytosol]. Salmochelin SX facilitated transport periplasm, no gene assigned.
- Phosphoenolpyruvate [cytosol] + Salicin [periplasm] -> Pyruvate [cytosol] + Salicin 6-phosphate [cytosol]. Salicin transport via PEPPyr  periplasm, encoded by SEED_fig_6666666_289154_peg_1201.
- Sodium [periplasm] + L-Serine [periplasm] -> Sodium [cytosol] + L-Serine [cytosol]. L-serine via sodium symport (periplasm), encoded by SEED_fig_6666666_289154_peg_1408.
- ATP [cytosol] + H2O [cytosol] + Sulfite [periplasm] -> ADP [cytosol] + H+ [cytosol] + Phosphate [cytosol] + Sulfite [cytosol]. Sulfite transport via ABC system (periplasm), encoded by SEED_fig_6666666_289154_peg_3116.
- Spermidine [cytosol] + H+ [periplasm] -> H+ [cytosol] + Spermidine [periplasm]. Spermidine transport out via proton antiport (periplasm), encoded by SEED_fig_6666666_289154_peg_57.
- Phosphoenolpyruvate [cytosol] + Sucrose [periplasm] -> Pyruvate [cytosol] + Sucrose 6-phosphate [cytosol]. Sucrose transport via PEP:Pyr  (periplasm), encoded by SEED_fig_6666666_289154_peg_2959.
- ATP [cytosol] + H2O [cytosol] + Taurine [periplasm] -> ADP [cytosol] + H+ [cytosol] + Phosphate [cytosol] + Taurine [cytosol]. Taurine transport via ABC system (periplasm) (EC 3.6.3.36), encoded by SEED_fig_6666666_289154_peg_69 or (SEED_fig_6666666_289154_peg_68 and SEED_fig_6666666_289154_peg_69).
- Phosphoenolpyruvate [cytosol] + Trehalose [periplasm] -> Pyruvate [cytosol] + Alpha,alpha'-Trehalose 6-phosphate [cytosol]. Trehalose transport via PEP:Pyr PTS (periplasm) (EC 2.7.1.69), encoded by SEED_fig_6666666_289154_peg_2959.
- ATP [cytosol] + H2O [cytosol] + L-Valine [periplasm] -> ADP [cytosol] + H+ [cytosol] + Phosphate [cytosol] + L-Valine [cytosol]. L-valine transport via ABC system (periplasm), encoded by SEED_fig_6666666_289154_peg_3147.
- H+ [periplasm] + Vanillate [periplasm] <-> H+ [cytosol] + Vanillate [cytosol]. Vanillateproton symport transport, no gene assigned.
- H+ [periplasm] + Xanthine [periplasm] -> H+ [cytosol] + Xanthine [cytosol]. Xanthine transport in via proton symport (periplasm), encoded by SEED_fig_6666666_289154_peg_541.
- Xanthine [periplasm] <-> Xanthine [cytosol]. Xanthine reversible transport (periplasm), no gene assigned.
- H+ [periplasm] + D-Xylose [periplasm] -> H+ [cytosol] + D-Xylose [cytosol]. D-xylose transport in via proton symport (periplasm), encoded by SEED_fig_6666666_289154_peg_3184.
- Zinc [cytosol] + H+ [periplasm] + Potassium [periplasm] -> H+ [cytosol] + Potassium [cytosol] + Zinc [periplasm]. Zinc transport out via antiport (periplasm), encoded by (SEED_fig_6666666_289154_peg_1842 and SEED_fig_6666666_289154_peg_1843) or (SEED_fig_6666666_289154_peg_2079 and SEED_fig_6666666_289154_peg_3030).
- ATP [cytosol] + H2O [cytosol] + L-Arginine [periplasm] -> ADP [cytosol] + L-Arginine [cytosol] + H+ [cytosol] + Phosphate [cytosol]. L-arginine transport via ABC system (periplasm) (EC 3.6.3.21), encoded by SEED_fig_6666666_289154_peg_2740.
- Ornithine [cytosol] + L-Arginine [periplasm] <-> L-Arginine [cytosol] + Ornithine [periplasm]. Arginine/ornithine antiporter (periplasm), no gene assigned.
- L-Arginine [cytosol] + H+ [periplasm] -> H+ [cytosol] + L-Arginine [periplasm]. L-arginine transport out via proton antiport (cytoplasm to periplasm), encoded by SEED_fig_6666666_289154_peg_3203.
- ATP [cytosol] + H2O [cytosol] + Ornithine [periplasm] -> ADP [cytosol] + H+ [cytosol] + Ornithine [cytosol] + Phosphate [cytosol]. Ornithine transport via ABC system (periplasm) (EC 3.6.3.21), encoded by SEED_fig_6666666_289154_peg_2740.
- H+ [periplasm] + Arsenate [periplasm] <-> Arsenate [cytosol] + H+ [cytosol]. Arsenate reversible transport via symport (periplasm), no gene assigned.
- Arsenate [cytosol] + Sodium [periplasm] -> Sodium [cytosol] + Arsenate [periplasm]. Arsenate transporter via sodium antiport (periplasm), encoded by SEED_fig_6666666_289154_peg_801.
- ATP [cytosol] + L-Cysteine [cytosol] + H2O [cytosol] -> ADP [cytosol] + H+ [cytosol] + Phosphate [cytosol] + L-Cysteine [periplasm]. L-cysteine export via ABC system (cytoplasm to periplasm) (EC 3.6.3.21), encoded by SEED_fig_6666666_289154_peg_21 and SEED_fig_6666666_289154_peg_2184.
- ATP [cytosol] + H2O [cytosol] + L-Cysteine [periplasm] -> ADP [cytosol] + L-Cysteine [cytosol] + H+ [cytosol] + Phosphate [cytosol]. L-cysteine uptake via ABC system (periplasm) (EC 3.6.3.21), encoded by SEED_fig_6666666_289154_peg_1643.
- L-Cysteine [cytosol] -> L-Cysteine [periplasm]. L-cysteine export via facilitated transport, encoded by SEED_fig_6666666_289154_peg_2463.
- ATP [cytosol] + H2O [cytosol] + D Arabinose [periplasm] -> ADP [cytosol] + H+ [cytosol] + Phosphate [cytosol] + D Arabinose [cytosol]. D-arabinose transport via ABC system (periplasm), encoded by SEED_fig_6666666_289154_peg_284.
- H+ [periplasm] + D Arabinose [cytosol] -> H+ [cytosol] + D Arabinose [periplasm]. D-arabinose transport via proton antiport (periplasm), encoded by SEED_fig_6666666_289154_peg_43 or SEED_fig_6666666_289154_peg_509.
- H+ [periplasm] + D Arabinose [periplasm] -> H+ [cytosol] + D Arabinose [cytosol]. D-arabinose transport via proton symport (periplasm), encoded by SEED_fig_6666666_289154_peg_1342.
- GTP [cytosol] + H2O [cytosol] + Fe2+ [periplasm] -> Fe2+ [cytosol] + GDP [cytosol] + H+ [cytosol] + Phosphate [cytosol]. Iron (II) transport via ABC system (GTP) (periplasm), encoded by SEED_fig_6666666_289154_peg_880.
- Fe2+ [cytosol] + H+ [periplasm] + Potassium [periplasm] -> H+ [cytosol] + Potassium [cytosol] + Fe2+ [periplasm]. Iron(II) transport out via antiport (periplasm), encoded by (SEED_fig_6666666_289154_peg_1842 and SEED_fig_6666666_289154_peg_1843) or (SEED_fig_6666666_289154_peg_2079 and SEED_fig_6666666_289154_peg_3030).
- ATP [cytosol] + Reduced glutathione [cytosol] + H2O [cytosol] -> ADP [cytosol] + H+ [cytosol] + Phosphate [cytosol] + Reduced glutathione [periplasm]. Glutathione export via ABC system (cytoplasm to periplasm), encoded by SEED_fig_6666666_289154_peg_21 and SEED_fig_6666666_289154_peg_2184.
- ATP [cytosol] + H2O [cytosol] + Reduced glutathione [periplasm] -> ADP [cytosol] + Reduced glutathione [cytosol] + H+ [cytosol] + Phosphate [cytosol]. Reduced glutathione via ABC system (periplasm), encoded by SEED_fig_6666666_289154_peg_1435.
- H+ [cytosol] + Indole [cytosol] -> H+ [periplasm] + Indole [periplasm]. Indole transport via proton symport, irreversible (periplasm), encoded by SEED_fig_6666666_289154_peg_1395 or SEED_fig_6666666_289154_peg_1423 or (SEED_fig_6666666_289154_peg_1423 and SEED_fig_6666666_289154_peg_2750) or (SEED_fig_6666666_289154_peg_1423 and SEED_fig_6666666_289154_peg_2976) or (SEED_fig_6666666_289154_peg_1423 and SEED_fig_6666666_289154_peg_2750 and SEED_fig_6666666_289154_peg_2976).
- H+ [periplasm] + Indole [periplasm] <-> H+ [cytosol] + Indole [cytosol]. Indole transport via proton symport, reversible (periplasm), no gene assigned.
- ATP [cytosol] + H2O [cytosol] + L-Lysine [periplasm] -> ADP [cytosol] + H+ [cytosol] + L-Lysine [cytosol] + Phosphate [cytosol]. L-lysine transport via ABC system (periplasm) (EC 3.6.3.21), encoded by SEED_fig_6666666_289154_peg_1643 or SEED_fig_6666666_289154_peg_2740.
- L-Lysine [cytosol] + H+ [periplasm] -> H+ [cytosol] + L-Lysine [periplasm]. L-lysine transport out via proton antiport (cytoplasm to periplasm), encoded by SEED_fig_6666666_289154_peg_3203.
- H+ [periplasm] + Melibiose [periplasm] -> H+ [cytosol] + Melibiose [cytosol]. Melibiose transport in via symport (periplasm), no gene assigned.
- Melibiose [cytosol] + H+ [periplasm] -> H+ [cytosol] + Melibiose [periplasm]. Melibiose transport in via antiport (periplasm), encoded by SEED_fig_6666666_289154_peg_509.
- L-Threonine [cytosol] + H+ [periplasm] -> H+ [cytosol] + L-Threonine [periplasm]. L-threonine efflux transport via proton antiport (periplasm), encoded by SEED_fig_6666666_289154_peg_1809.
- Sodium [periplasm] + L-Threonine [periplasm] -> Sodium [cytosol] + L-Threonine [cytosol]. L-threonine  via sodium symport (periplasm), encoded by SEED_fig_6666666_289154_peg_1408.